A KEGG organism pathway
Organism: Mycobacterium avium subsp. paratuberculosis MAP4 (Prokaryotes > Bacteria > Actinomycetota > Mycobacterium)
The steps and any description are KEGG's general ones. This genome's genes are matched to them by orthology.
Only part of this genome's gene assignments is listed here.

Reactions
* 1-Hydroxymethylnaphthalene => 1-Naphthaldehyde. 1-Hydroxymethylnaphthalene + NAD+ <=> 1-Naphthaldehyde + NADH + H+ (R06917, EC 1.1.1.1). Catalysed by S-(hydroxymethyl)glutathione dehydrogenase / alcohol dehydrogenase: MAP4_3270; alcohol dehydrogenase, propanol-preferring: MAP4_2268.
* (2-Naphthyl)methanol => 2-Naphthaldehyde. (2-Naphthyl)methanol + NAD+ <=> 2-Naphthaldehyde + NADH + H+ (R06927, EC 1.1.1.1). Catalysed by S-(hydroxymethyl)glutathione dehydrogenase / alcohol dehydrogenase: MAP4_3270; alcohol dehydrogenase, propanol-preferring: MAP4_2268.

This pathway is Naphthalene degradation - Mycobacterium avium subsp. paratuberculosis MAP4.
KEGG pathway mao00626
Class: Metabolism > Xenobiotics biodegradation and metabolism
